AGORA2 Streptococcus pneumoniae 5185 06: Heme synthesis
Organism: Streptococcus pneumoniae 5185 06
7 reactions and 2 genes.

1. Ferrochelatase, Cytosol
   Fe2+ + Protoporphyrin → 2 H+ + Protoheme  (cytosol)
   Genes: SPAR127_RS07585

2. glutamate-1-semialdehyde aminotransferase, EC 5.4.3.8
   L-Glutamate 1-semialdehyde ⇌ 5-Amino-4-oxopentanoate  (cytosol)

3. Porphobilinogen Synthase, EC 4.2.1.24
   2 5-Amino-4-oxopentanoate → 2 H2O + H+ + Porphobilinogen  (cytosol)

4. Hydroxymethylbilane Synthase, EC 2.5.1.61, 4.3.1.8
   H2O + 4 Porphobilinogen → Hydroxymethylbilane + 4 Ammonium  (cytosol)

5. Uroporphyrinogen-Iii Synthase, EC 4.2.1.75
   Hydroxymethylbilane → H2O + Uroporphyrinogen III  (cytosol)

6. Uroporphyrinogen Decarboxylase (Uroporphyrinogen Iii), EC 4.1.1.37
   4 H+ + Uroporphyrinogen III → 4 CO2 + Coproporphyrinogen III  (cytosol)

7. Coproporphyrinogen Oxidase (O2 Required), EC 1.3.3.3
   Coproporphyrinogen III + 2 H+ + O2 → 2 CO2 + 2 H2O + Protoporphyrinogen IX  (cytosol)
   Genes: SPAR127_RS08515

Genes: SPAR127_RS08515, SPAR127_RS07585